Pathway: C5-Branched dibasic acid metabolism - Bacillus sp. 275
KEGG pathway bazs00660
Organism: Bacillus sp. 275 (Prokaryotes > Bacteria > Bacilli > Bacillus)
The steps and any description are KEGG's general ones. This genome's genes are matched to them by orthology.
Class: Metabolism > Carbohydrate metabolism

[Isoleucine biosynthesis, pyruvate => 2-oxobutanoate (module M00535, partly present)]
(1) Pyruvate => (R)-2-Methylmalate. Reaction R07399. No gene is listed for this step.
(2) (R)-2-Methylmalate <=> 2-Methylmaleate. (R)-2-Methylmalate <=> 2-Methylmaleate + H2O (R03896, EC 4.2.1.35). Catalysed by 3-isopropylmalate/(R)-2-methylmalate dehydratase large subunit: BZ167_16350; 3-isopropylmalate/(R)-2-methylmalate dehydratase small subunit: BZ167_16355.
(3) 2-Methylmaleate <=> D-erythro-3-Methylmalate. 2-Methylmaleate + H2O <=> D-erythro-3-Methylmalate (R03898, EC 4.2.1.35). Catalysed by 3-isopropylmalate/(R)-2-methylmalate dehydratase large subunit: BZ167_16350; 3-isopropylmalate/(R)-2-methylmalate dehydratase small subunit: BZ167_16355.
(4) D-erythro-3-Methylmalate <=> 2-Oxobutanoate. 2-Oxobutanoate + CO2 + NADH + H+ <=> D-erythro-3-Methylmalate + NAD+ (R00994, EC 1.1.1.85). Catalysed by 3-isopropylmalate dehydrogenase: BZ167_16345.

[Further reactions]
* Pyruvate => (S)-2-Acetolactate. (S)-2-Acetolactate + CO2 <=> 2 Pyruvate (R00226, EC 2.2.1.6). Catalysed by acetolactate synthase I/II/III large subunit: BZ167_12225, BZ167_16325; acetolactate synthase I/III small subunit: BZ167_16330.
* (S)-2-Acetolactate => (R)-Acetoin. (S)-2-Acetolactate <=> (R)-Acetoin + CO2 (R02948, EC 4.1.1.5). Catalysed by acetolactate decarboxylase: BZ167_12230.
* Itaconate <=> Itaconyl-CoA. ATP + Itaconate + CoA <=> ADP + Orthophosphate + Itaconyl-CoA (R02404, EC 6.2.1.5). Catalysed by succinyl-CoA synthetase alpha subunit: BZ167_01360; succinyl-CoA synthetase beta subunit: BZ167_01365.
